# Polyketide sugar unit biosynthesis - Streptococcus iniae ISET0901
KEGG pathway siq00523
Organism: Streptococcus iniae ISET0901 (Prokaryotes > Bacteria > Bacilli > Streptococcus)
Projected from a reference pathway through KEGG orthologs, so not all of it need apply to this organism.
Class: Metabolism > Metabolism of terpenoids and polyketides

dTDP-L-Rha biosynthesis, Glc-1P => dTDP-L-Rha (module M00793, complete in this genome)
(1) D-Glucose 1-phosphate => dTDP-glucose. dTTP + D-Glucose 1-phosphate <=> Diphosphate + dTDP-glucose (R02328, EC 2.7.7.24). Catalysed by glucose-1-phosphate thymidylyltransferase: DQ08_03685.
(2) dTDP-glucose => dTDP-4-oxo-6-deoxy-D-glucose. dTDP-glucose <=> dTDP-4-oxo-6-deoxy-D-glucose + H2O (R06513, EC 4.2.1.46). Catalysed by dTDP-glucose 4,6-dehydratase: DQ08_03695.
(3) dTDP-4-oxo-6-deoxy-D-glucose <=> dTDP-4-dehydro-beta-L-rhamnose (R06514, EC 5.1.3.13). Catalysed by dTDP-4-dehydrorhamnose 3,5-epimerase: DQ08_03690.
(4) dTDP-4-dehydro-beta-L-rhamnose => dTDP-L-rhamnose. dTDP-L-rhamnose + NADP+ <=> dTDP-4-dehydro-beta-L-rhamnose + NADPH + H+ (R02777, EC 1.1.1.133). Catalysed by dTDP-4-dehydrorhamnose reductase: DQ08_05730.

Modules complete in this genome
* dTDP-L-Rha biosynthesis, Glc-1P => dTDP-L-Rha (M00793)
